One subsystem of AGORA2 Lactobacillus paracasei subsp paracasei Lpp49, a genome-scale metabolic model of Lactobacillus paracasei subsp paracasei Lpp49, version 2.01: 4 reactions and 6 genes.
Reactions are grouped by the subsystem they have in other AGORA2 strains.

1. Cystathionine Gamma-Lyase, EC 4.4.1.1
   H2O + selenomethionine <-> 2-Oxobutanoate + Methaneselenol + Ammonium  (cytoplasm)
   Genes: 1256213.3.2295.peg or 1256213.3.2865.peg

2. Se-Adenosylselenohomocysteine Hydrolase, EC 3.3.1.1
   H2O + Se-Adenosylselenohomocysteine -> Adenosine + Selenohomocysteine  (cytoplasm)
   Genes: LPP49_RS07495

3. Selanocystathionine Beta-Synthase, EC 4.2.1.22
   Selenohomocysteine + L-serine -> H2O + Selenocystathionine  (cytoplasm)
   Genes: LPP49_RS00415

4. selenocysteine synthase, EC 2.9.1.1
   Selenophosphate + L-Seryl-tRNA(Sec) -> H+ + phosphate + L-Selenocysteinyl-tRNA(Sec)  (cytoplasm)
   Genes: LPP49_RS11545 or LPP49_RS12830

Genes: 1256213.3.2295.peg, 1256213.3.2865.peg, LPP49_RS07495, LPP49_RS11545, LPP49_RS12830, LPP49_RS00415

Subsystem: Selenoamino acid metabolism